One subsystem of Path2Models BMID000000141406, a genome-scale metabolic model of Wolbachia pipientis wMel: 6 reactions and 6 genes.
The model assigns no subsystems; reactions are grouped by the KEGG pathway of their KEGG reaction, so a group may be only a fragment of its pathway. Arrows are two-way because the pipeline did not curate directions.

reaction | equation | compartment | EC | gene rule | PMID
Hydrogen selenide:NADP+ oxidoreductase | 2 H(+) + 3 H2O + 3 NADP(+) + hydrogen selenide ⇌ 5 H(+) + selenous acid + 3 NADPH | intracellular | 1.8.1.2, 1.8.1.9 | WD0755 or WD0982 | -
Selenomethionine:tRNAMet ligase (AMP-forming) | diphosphate(3-) + AMP + Sem-tRNA(Met) ⇌ L-selenomethionine + ATP + tRNA(Met) | intracellular | 6.1.1.10 | WD0352 | -
Selenocystathionine L-homocysteine-lyase (deaminating) | 2 H(+) + NH4(+) + pyruvate + selenohomocysteine ⇌ 2 H(+) + L-selenocystathionine + H2O | intracellular | 4.4.1.8 | WD0925 | -
methaneselenol:NADP+ oxidoreductase | 2 H2O + 2 NADP(+) + methylselenol ⇌ 2 H(+) + Methylselenic acid + 2 NADPH | intracellular | 1.8.1.9 | WD0755 or WD0982 | -
ATP:selenide, water phosphotransferase | H2O + ATP + hydrogen selenide ⇌ H(+) + selenophosphate + AMP + phosphate | intracellular | 2.7.9.3 | MetaCyc_FBGN0020615_MONOMER or MetaCyc_FBGN0032224_MONOMER | -
selenophosphate:L-seryl-tRNASec selenium transferase | H(+) + phosphate + L-selenocysteinyl-tRNA(Sec) ⇌ selenophosphate + L-seryl-tRNA(Sec) | intracellular | 2.9.1.1 | - | -

Genes: WD0755, WD0982, WD0352, WD0925, MetaCyc_FBGN0020615_MONOMER, MetaCyc_FBGN0032224_MONOMER

Subsystem: Selenocompound metabolism